AGORA2 Campylobacter coli 1961: genome-scale metabolic model of Campylobacter coli 1961 (version 2.01)
AGORA2 reconstructs the metabolism of human-associated microbes: drafts from KBase/ModelSEED refined with the DEMETER pipeline (Heinken et al. 2023, PMID 36658342).

The model has 1402 reactions, 1433 metabolites and 711 genes. Metabolites by compartment: cytosol 1207, extracellular space 113, periplasm 113.

Subsystems (reactions, genes):
- Transport, periplasmatic: 221, 0
- Glycerophospholipid metabolism: 138, 38
- Exchange/demand reaction: 128, 106
- Fatty acid synthesis: 109, 8
- Nucleotide interconversion: 51, 30
- Lipopolysaccharide biosynthesis: 30, 20
- Arginine and proline metabolism: 29, 33
- Folate metabolism: 29, 23
- Cell wall biosynthesis: 25, 32
- Xenobiotics metabolism: 25, 17
- Valine, leucine, and isoleucine metabolism: 24, 16
- Methionine and cysteine metabolism: 21, 20
- Glycolysis/gluconeogenesis: 21, 22
- Citric acid cycle: 19, 21
- Ubiquinone and other terpenoid-quinone biosynthesis: 19, 8
- Peptide metabolism: 18, 3
- Reactions with no subsystem: 17, 8
- Glycine, serine, alanine, and threonine metabolism: 16, 17
- Biotin metabolism: 15, 6
- Lysine metabolism: 15, 20
- Pyruvate metabolism: 15, 17
- Histidine metabolism: 15, 15
- Terpenoid backbone biosynthesis: 15, 10
- Flavonoid, isoflavonoid, and polyphenol metabolism: 15, 9
- Vitamin B6 metabolism: 13, 12
- Tryptophan metabolism: 13, 21
- CoA synthesis: 12, 11
- Propanoate metabolism: 12, 19
- NAD metabolism: 12, 11
- Miscellaneous: 11, 15
- Vitamin B12 metabolism: 11, 2
- Purine synthesis: 11, 14
- Vitamin B2 metabolism: 11, 11
- Phenylalanine metabolism: 11, 14
- Purine catabolism: 10, 6
- Aminosugar metabolism: 10, 13
- Thiamine metabolism: 10, 14
- Alanine and aspartate metabolism: 10, 13
- Pyrimidine catabolism: 9, 6
- Pyrimidine synthesis: 9, 12
- Glutamate metabolism: 9, 12
- Urea cycle: 8, 8
- Sulfur metabolism: 8, 8
- Heme synthesis: 8, 10
- Fructose and mannose metabolism: 8, 7
- Pentose phosphate pathway: 8, 11
- Glyoxylate and dicarboxylate metabolism: 8, 8
- Beta-alanine metabolism: 7, 9
- Pentose and glucuronate interconversions: 7, 8
- Glutathione metabolism: 7, 5
- Tyrosine metabolism: 6, 9
- Nucleotide sugar metabolism: 6, 10
- Inositol phosphate metabolism: 5, 5
- Unassigned: 5, 5
- N-glycan degradation: 4, 4
- Atrazine degradation: 4, 3
- Phenylpropanoid biosynthesis: 4, 2
- Drug metabolism: 4, 2
- Galactose metabolism: 4, 10
- Bile acid metabolism: 4, 2
- Cholesterol metabolism: 4, 3
- O-glycan degradation: 4, 1
- Vitamin A metabolism: 4, 5
- Zeatin biosynthesis: 3, 3
- Fatty acid oxidation: 3, 6
- Ascorbate and aldarate metabolism: 3, 5
- Tetrahydrobiopterin metabolism: 3, 3
- Methane metabolism: 3, 2
- Geraniol degradation: 3, 4
- Fatty acid biosynthesis: 3, 1
- Others: 3, 4
- ROS detoxification: 3, 10
- Benzoate degradation: 2, 2
- Toluene degradation: 2, 2
- Aminobenzoate degradation: 2, 5
- Steroid metabolism: 2, 2
- Nucleotide salvage pathway: 2, 4
- Squalene and cholesterol synthesis: 2, 3
- Starch and sucrose metabolism: 2, 5
- tRNA Charging: 2, 3
- Taurine and hypotaurine metabolism: 2, 4
- Histone phosphorylation: 2, 4
- Limonene and pinene degradation: 2, 2
- Butanoate metabolism: 1, 1
- Plant polysaccharide degradation: 1, 1
- Transport, extracellular: 1, 0
- C5-branched dibasic acid metabolism: 1, 2
- Nicotine degradation: 1, 1
- Naphthalene degradation: 1, 1
- Cyanoamino acid metabolism: 1, 2
- Oxidative phosphorylation: 1, 2
- Carbon fixation in photosynthetic organisms: 1, 1
- Isoquinoline alkaloid biosynthesis: 1, 1
- Selenoamino acid metabolism: 1, 1
- Bile acid synthesis: 1, 2